Model Exported from COBRA Toolbox (emilpaulitz/PCM), a genome-scale metabolic model of an organism or community that the file does not name: subsystems with one or two reactions (part 1 of 2)

MetaCyc:L-glutamate biosynthesis V
1. L-glutamate:ferredoxin oxidoreductase (transaminating) (R00021), EC 1.4.7.1
   alpha-Ketoglutarate, 2-Oxoglutarate + Glutamine + 2 H+, proton + 2 Reduced ferredoxin -> 2 Glutamate + 2 Oxidized ferredoxin  (chloroplast)
   Genes: ATBur_0_2G39900 or ATBur_0_5G13080 or ATBur_0_5G52300

MetaCyc:ammonia assimilation cycle II
1. L-glutamate:ferredoxin oxidoreductase (transaminating) (R00021), EC 1.4.7.1
   alpha-Ketoglutarate, 2-Oxoglutarate + Glutamine + 2 H+, proton + 2 Reduced ferredoxin -> 2 Glutamate + 2 Oxidized ferredoxin  (chloroplast)
   Genes: ATBur_0_2G39900 or ATBur_0_5G13080 or ATBur_0_5G52300
2. Gln synthetase (GlnS_h), EC 6.3.1.2
   Adenosine 5-triphosphate + Ammonia + Glutamate -> Adenosine 5-diphosphate + Orthophosphate + Glutamine + H+, proton  (chloroplast)
   Genes: ATBur_0_5G36030

MetaCyc:glutamate-glutamine shuttle
1. L-glutamate:ferredoxin oxidoreductase (transaminating) (R00021), EC 1.4.7.1
   alpha-Ketoglutarate, 2-Oxoglutarate + Glutamine + 2 H+, proton + 2 Reduced ferredoxin -> 2 Glutamate + 2 Oxidized ferredoxin  (chloroplast)
   Genes: ATBur_0_2G39900 or ATBur_0_5G13080 or ATBur_0_5G52300
2. Gln synthetase (GlnS_h), EC 6.3.1.2
   Adenosine 5-triphosphate + Ammonia + Glutamate -> Adenosine 5-diphosphate + Orthophosphate + Glutamine + H+, proton  (chloroplast)
   Genes: ATBur_0_5G36030

MetaCyc:L-glutamate biosynthesis IV
1. L-glutamate:NAD+ oxidoreductase (transaminating) (R00093), EC 1.4.1.14
   NADH + alpha-Ketoglutarate, 2-Oxoglutarate + Glutamine + H+, proton -> NAD+ + 2 Glutamate  (chloroplast)
   Genes: ATBur_0_5G52300

MetaCyc:ammonia assimilation cycle I
1. L-glutamate:NAD+ oxidoreductase (transaminating) (R00093), EC 1.4.1.14
   NADH + alpha-Ketoglutarate, 2-Oxoglutarate + Glutamine + H+, proton -> NAD+ + 2 Glutamate  (chloroplast)
   Genes: ATBur_0_5G52300
2. Gln synthetase (GlnS_h), EC 6.3.1.2
   Adenosine 5-triphosphate + Ammonia + Glutamate -> Adenosine 5-diphosphate + Orthophosphate + Glutamine + H+, proton  (chloroplast)
   Genes: ATBur_0_5G36030

MetaCyc:glutathione-peroxide redox reactions
1. glutathione:NADP+ oxidoreductase (R00115), EC 1.8.1.7
   NADPH + H+, proton + Glutathione disulfide -> NADP+ + 2 Glutathione  (chloroplast)
   Genes: ATBur_0_3G49880
2. glutathione:hydrogen-peroxide oxidoreductase (R00274), EC 1.11.1.9
   Hydrogen peroxide + 2 Glutathione -> 2 H2O, water + Glutathione disulfide  (chloroplast)
   Genes: At4g31870
   Note: Imported from aragem model, gpr from Uniprot

MetaCyc:UTP and CTP de novo biosynthesis
1. ATP:UMP phosphotransferase (R00158), EC 2.7.4.14, 2.7.4.22
   Adenosine 5-triphosphate + Uridine 5-phosphate <-> Adenosine 5-diphosphate + Uridine diphosphate  (chloroplast)
   Genes: At3g18680
2. ATP:UDP phosphotransferase (R00156), EC 2.7.4.6
   Adenosine 5-triphosphate + Uridine diphosphate -> Adenosine 5-diphosphate + Uridine triphosphate  (chloroplast)
   Genes: ATBur_0_5G61980

MetaCyc:glycine degradation
1. L-serine ammonia-lyase (R00220), EC 4.3.1.19, 4.3.1.17
   Serine -> Ammonia + Pyruvate  (chloroplast)
   Genes: ATBur_0_3G18900

MetaCyc:ethanol degradation II
1. acetaldehyde:NAD+ oxidoreductase (R00710), EC 1.2.1.3, 1.2.1.5
   H2O, water + NAD+ + Acetaldehyde -> NADH + Acetate + 2 H+, proton  (chloroplast)
   Genes: At4g34240
   Note: Imported from aragem model, gpr from Uniprot
2. Acetate:CoA ligase (AMP-forming) (R00235), EC 6.2.1.1
   Adenosine 5-triphosphate + CoA + Acetate -> Diphosphate, Pyrophosphate + Adenosine 5-monophosphate + [FA0705] CoA 2:0 [Acetyl coenzyme A]  (chloroplast)

MetaCyc:L-glutamine degradation I
1. L-glutamine amidohydrolase (R00256), EC 1.4.7.1, 2.6.1.85, 6.3.4.2, 6.3.5.5
   H2O, water + Glutamine -> Ammonia + Glutamate  (chloroplast)
   Genes: ATBur_0_2G27980 or ATBur_0_2G39900 or ATBur_0_5G13080 or ATBur_0_5G52300

MetaCyc:superoxide radicals degradation
1. superoxide:superoxide oxidoreductase (R00275), EC 1.15.1.1
   2 H+, proton + 2 Superoxide <-> O2, oxygen + Hydrogen peroxide  (chloroplast)
   Genes: ATBur_0_2G27310
2. hydrogen-peroxide:hydrogen-peroxide oxidoreductase (R00009), EC 1.11.1.21, 1.11.1.6
   2 Hydrogen peroxide -> 2 H2O, water + O2, oxygen  (chloroplast)
   Note: Imported from aragem model, gpr from Uniprot

MetaCyc:malate-oxaloacetate shuttle I
1. (S)-malate:NAD+ oxidoreductase (R00342), EC 1.1.1.37
   NAD+ + Malate <-> NADH + Oxaloacetate + H+, proton  (chloroplast)
   Genes: ATBur_0_3G43060

MetaCyc:malate-oxaloacetate shuttle II
1. (S)-malate:NAD+ oxidoreductase (R00342), EC 1.1.1.37
   NAD+ + Malate <-> NADH + Oxaloacetate + H+, proton  (chloroplast)
   Genes: ATBur_0_3G43060
2. (S)-malate:NADP+ oxidoreductase (R00343), EC 1.1.1.82
   NADP+ + Malate <-> NADPH + Oxaloacetate + H+, proton  (chloroplast)
   Genes: ATBur_0_5G57080

MetaCyc:L-aspartate biosynthesis
1. L-Aspartate:2-oxoglutarate aminotransferase (R00355), EC 2.6.1.1
   alpha-Ketoglutarate, 2-Oxoglutarate + Aspartate <-> Glutamate + Oxaloacetate  (chloroplast)
   Genes: ATBur_0_2G21850 or ATBur_0_4G39080

MetaCyc:L-aspartate degradation I
1. L-Aspartate:2-oxoglutarate aminotransferase (R00355), EC 2.6.1.1
   alpha-Ketoglutarate, 2-Oxoglutarate + Aspartate <-> Glutamate + Oxaloacetate  (chloroplast)
   Genes: ATBur_0_2G21850 or ATBur_0_4G39080

MetaCyc:L-homoserine biosynthesis
1. ATP:L-aspartate 4-phosphotransferase (R00480), EC 2.7.2.4
   Adenosine 5-triphosphate + Aspartate -> Adenosine 5-diphosphate + Aspartyl-4-phosphate  (chloroplast)
   Genes: ATBur_0_1G37760 or ATBur_0_3G11090 or ATBur_0_4G27040 or ATBur_0_5G21210
2. L-Aspartate-4-semialdehyde:NADP+ oxidoreductase (phosphorylating) (R02291), EC 1.2.1.11
   NADP+ + Orthophosphate + Aspartate 4-semialdehyde <-> NADPH + H+, proton + Aspartyl-4-phosphate  (chloroplast)

MetaCyc:CMP phosphorylation
1. ATP:CMP phosphotransferase (R00512), EC 2.7.4.14, 2.7.4.25
   Adenosine 5-triphosphate + Cytidine 5-monophosphate <-> Adenosine 5-diphosphate + CDP  (chloroplast)
   Note: Imported from aragem model, gpr from Uniprot
2. ATP:CDP phosphotransferase (R00570), EC 2.7.4.6
   Adenosine 5-triphosphate + CDP -> Adenosine 5-diphosphate + Cytidine triphosphate  (chloroplast)
   Genes: ATBur_0_5G61980

MetaCyc:L-phenylalanine degradation III
1. L-Phenylalanine:2-oxoglutarate aminotransferase (R00694), EC 2.6.1.1, 2.6.1.9
   alpha-Ketoglutarate, 2-Oxoglutarate + Phenylalanine <-> Glutamate + Phenylpyruvate  (chloroplast)
   Genes: ATBur_0_2G21850 or ATBur_0_4G39080

MetaCyc:pentose phosphate pathway (oxidative branch) I
1. D-glucose-6-phosphate:NADP+ 1-oxidoreductase (R00835), EC 1.1.1.49
   NADP+ + D-Glucose 6-phosphate -> NADPH + 3 H+, proton + Glucono-delta-lactone-6-phosphate  (chloroplast)
   Genes: ATBur_0_1G18190 or ATBur_0_1G32440 or ATBur_0_5G21040 or ATBur_0_5G36180
2. 6-Phosphogluconolactonase (6PGL_h), EC 3.1.1.31
   H2O, water + Glucono-delta-lactone-6-phosphate -> H+, proton + 6-Phospho-D-gluconate  (chloroplast)
   Genes: ATBur_0_5G31220

MetaCyc:glycerol-3-phosphate shuttle
1. sn-Glycerol-3-phosphate:NAD+ 2-oxidoreductase (R00842), EC 1.1.1.8
   NADH + H+, proton + glycerone phosphate -> NAD+ + sn-Glycerol 3-phosphate  (chloroplast)

MetaCyc:glutathione biosynthesis
1. L-glutamate:L-cysteine gamma-ligase (ADP-forming) (R00894), EC 6.3.2.2
   Adenosine 5-triphosphate + Glutamate + Cysteine -> Adenosine 5-diphosphate + Orthophosphate + gamma-L-Glutamyl-L-cysteine  (chloroplast)
   Genes: ATBur_0_4G30220
2. gamma-L-glutamyl-L-cysteine:glycine ligase (ADP-forming) (R00497), EC 6.3.2.3
   Adenosine 5-triphosphate + Glycine + gamma-L-Glutamyl-L-cysteine -> Adenosine 5-diphosphate + Orthophosphate + Glutathione + 2 H+, proton  (chloroplast)
   Genes: At5g27380
   Note: Imported from aragem model, gpr from Uniprot

MetaCyc:L-cysteine biosynthesis I
1. O3-acetyl-L-serine:hydrogen-sulfide 2-amino-2-carboxyethyltransferase; (R00897), EC 2.5.1.47
   Hydrosulfide + O-Acetyl-L-serine -> Acetate + Cysteine  (chloroplast)
   Genes: ATBur_0_2G42440

MetaCyc:L-leucine degradation I
1. L-Leucine:2-oxoglutarate aminotransferase (R01090), EC 2.6.1.42
   alpha-Ketoglutarate, 2-Oxoglutarate + L-Leucine <-> Glutamate + 4-Methyl-2-oxopentanoate  (chloroplast)
   Genes: ATBur_0_3G45090

MetaCyc:mevalonate pathway I (eukaryotes and bacteria)
1. isopentenyl-diphosphate Delta3-Delta2-isomerase (R01123), EC 5.3.3.2
   [PR0101] Isopentenyl_diphosphate <-> Dimethylallyl_diphosphate  (chloroplast)
   Genes: ATBur_0_3G11880 or ATBur_0_5G24220

MetaCyc:adenosine deoxyribonucleotides de novo biosynthesis I
1. ATP:dADP phosphotransferase (R01137), EC 2.7.4.6
   Adenosine 5-triphosphate + dADP -> Adenosine 5-diphosphate + dATP  (chloroplast)
   Genes: ATBur_0_5G61980

MetaCyc:purine deoxyribonucleosides salvage
1. ATP:dADP phosphotransferase (R01137), EC 2.7.4.6
   Adenosine 5-triphosphate + dADP -> Adenosine 5-diphosphate + dATP  (chloroplast)
   Genes: ATBur_0_5G61980
2. ATP:dGDP phosphotransferase (R01857), EC 2.7.4.6
   Adenosine 5-triphosphate + H+, proton + dGDP -> Adenosine 5-diphosphate + dGTP  (chloroplast)
   Genes: At4g11010 or At4g23900 or At5g63310

MetaCyc:photosynthesis light reactions I (plastocyanin)
1. Ferredoxin:NADP+ oxidoreductase (R01195), EC 1.18.1.2
   NADP+ + H+, proton + 2 Reduced ferredoxin <-> NADPH + 2 Oxidized ferredoxin  (chloroplast)
   Genes: ATBur_0_1G28420 and ATBur_0_5G64920

MetaCyc:L-valine degradation I
1. L-Valine:2-oxoglutarate aminotransferase (R01214), EC 2.6.1.42
   alpha-Ketoglutarate, 2-Oxoglutarate + L-Valine <-> Glutamate + 3-Methyl-2-oxobutanoate  (chloroplast)
   Genes: ATBur_0_3G45090

MetaCyc:L-phenylalanine biosynthesis III (cytosolic, plants)
1. prephenate hydro-lyase (decarboxylating; phenylpyruvate-forming) (R01373), EC 4.2.1.91, 4.2.1.51
   H+, proton + Prephenate <-> H2O, water + CO2, carbon dioxide + Phenylpyruvate  (chloroplast)
   Genes: ATBur_0_1G17060 or ATBur_0_2G26980 or ATBur_0_3G16960 or ATBur_0_5G29420

MetaCyc:L-citrulline degradation
1. ATP:carbamate phosphotransferase (R01395), EC 6.3.5.5
   Adenosine 5-triphosphate + Carbamate <-> Adenosine 5-diphosphate + H+, proton + Carbamoyl phosphate  (chloroplast)
   Genes: ATBur_0_1G36520 or ATBur_0_3G36790
2. Carbamoyl-phosphate:L-ornithine carbamoyltransferase (R01398), EC 2.1.3.3
   L-Ornithine + Carbamoyl phosphate <-> Orthophosphate + L-Citrulline  (chloroplast)
   Genes: ATBur_0_1G67400

MetaCyc:L-threonine biosynthesis
1. H-Ser kinase (HSerK_h), EC 2.7.1.39
   Adenosine 5-triphosphate + Homoserine -> Adenosine 5-diphosphate + H+, proton + O-Phosphohomoserine  (chloroplast)
   Genes: ATBur_0_2G17160
2. O-phospho-L-homoserine phosphate-lyase (adding water;L-threonine-forming) (R01466), EC 4.2.3.1
   H2O, water + O-Phosphohomoserine -> Orthophosphate + L-Threonine  (chloroplast)
   Genes: ATBur_0_1G64990 or ATBur_0_4G36990

Fatty acid metabolism
1. malonyl-CoA:[acyl-carrier-protein] S-malonyltransferase (R01626), EC 2.3.1.39, 2.3.1.85, 2.3.1.86, 2.3.1.-
   [FA0705] CoA 3:1;O2 [Malonyl-Coenzyme A] + holo-[acyl-carrier-protein] <-> CoA + Malonyl-acyl-carrier-protein  (chloroplast)
   Genes: ATBur_0_2G29170

MetaCyc:3-dehydroquinate biosynthesis I
1. Phosphoenolpyruvate:D-erythrose-4-phosphate C-(1-carboxyvinyl)transferase (phosphate hydrolysing, 2-carboxy-2-oxoethyl-forming) (R01826), EC 2.5.1.54
   H2O, water + Phosphoenolpyruvate + Erythrose 4-phosphate <-> Orthophosphate + 3-Deoxy-D-arabino-heptulosonate-7-phosphate  (chloroplast)
   Genes: ATBur_0_1G30670 or ATBur_0_4G40660 or ATBur_0_4G47140
2. 2-Dehydro-3-deoxy-D-arabino-heptonate 7-phosphate phosphate-lyase (cyclyzing) (R03083), EC 4.2.3.4
   3-Deoxy-D-arabino-heptulosonate-7-phosphate -> Orthophosphate + 3-Dehydroquinate  (chloroplast)
   Genes: ATBur_0_5G64850

MetaCyc:L-isoleucine degradation I
1. L-Isoleucine:2-oxoglutarate aminotransferase (R02199), EC 2.6.1.42
   alpha-Ketoglutarate, 2-Oxoglutarate + H+, proton + L-Isoleucine <-> Glutamate + (S)-3-Methyl-2-oxopentanoic acid  (chloroplast)
   Genes: ATBur_0_3G45090

MetaCyc:UDP-N-acetyl-D-glucosamine biosynthesis II
1. alpha-D-Glucose 6-phosphate ketol-isomerase (R02740), EC 5.3.1.9
   alpha-D-Glucose 6-phosphate <-> D-Fructose 6-phosphate  (chloroplast)
   Genes: ATBur_0_4G31710

MetaCyc:sucrose degradation III (sucrose invertase)
1. alpha-D-Glucose 6-phosphate ketol-isomerase (R02740), EC 5.3.1.9
   alpha-D-Glucose 6-phosphate <-> D-Fructose 6-phosphate  (chloroplast)
   Genes: ATBur_0_4G31710

MetaCyc:gallate biosynthesis
1. 3-dehydroquinate hydro-lyase (R03084), EC 4.2.1.10
   3-Dehydroquinate <-> H2O, water + 3-Dehydroshikimate  (chloroplast)
   Genes: ATBur_0_3G15590

MetaCyc:L-proline biosynthesis I (from L-glutamate)
1. (spontaneous) (R03314)
   L-glutamic <-> H2O, water + H+, proton + (S)-1-pyrroline-5-carboxylate  (chloroplast)

MetaCyc:L-proline biosynthesis III (from L-ornithine)
1. (spontaneous) (R03314)
   L-glutamic <-> H2O, water + H+, proton + (S)-1-pyrroline-5-carboxylate  (chloroplast)
2. L-ornithine:2-oxo-acid aminotransferase (R00667), EC 2.6.1.13
   alpha-Ketoglutarate, 2-Oxoglutarate + L-Ornithine + H+, proton <-> Glutamate + L-glutamic  (chloroplast)
   Note: Evidence and GPR from Uniprot or BRENDA

MetaCyc:L-proline degradation I
1. (spontaneous) (R03314)
   L-glutamic <-> H2O, water + H+, proton + (S)-1-pyrroline-5-carboxylate  (chloroplast)

MetaCyc:seleno-amino acid biosynthesis (plants)
1. O3-Acetyl-L-serine acetate-lyase (adding hydrogen sulfide) (R03601), EC 2.5.1.47
   O-Acetyl-L-serine + Hydrogen selenide -> Acetate + H+, proton + L-Selenocysteine  (chloroplast)
   Genes: ATBur_0_2G42440
2. selenocystathionine L-homocysteine-lyase (deaminating) (R04941), EC 4.4.1.13
   H2O, water + L-Selenocystathionine -> Ammonia + Pyruvate + Selenohomocysteine  (chloroplast)
   Genes: At3g57050

MetaCyc:beta-carotene biosynthesis
1. carotenoid beta-end group lyase (decyclizing) (R05341), EC 5.5.1.19
   Lycopene -> gamma-carotene  (chloroplast)
2. carotenoid beta-end group lyase (decyclizing) (R03824), EC 5.5.1.19
   gamma-carotene -> beta-Carotene  (chloroplast)

MetaCyc:violaxanthin, antheraxanthin and zeaxanthin interconversion
1. zeaxanthin,NADH:oxygen oxidoreductase (R06946), EC 1.14.15.21
   O2, oxygen + 2 H+, proton + 2 Reduced ferredoxin + Zeaxanthin -> H2O, water + 2 Oxidized ferredoxin + Antheraxanthin  (chloroplast)
   Genes: ATBur_0_5G65760
2. zeaxanthin,NADH:oxygen oxidoreductase (R06947), EC 1.14.15.21
   O2, oxygen + 2 H+, proton + 2 Reduced ferredoxin + Antheraxanthin -> H2O, water + 2 Oxidized ferredoxin + Violaxanthin  (chloroplast)
   Genes: ATBur_0_5G65760

MetaCyc:neoxanthin biosynthesis
1. violaxanthin-neoxanthin isomerase (epoxide-opening) (R06948), EC 5.3.99.9
   Violaxanthin <-> neoxanthin  (chloroplast)
2. rxn04758 (R06949), EC 1.14.15.24
   neoxanthin <-> 9'-cis-Neoxanthin  (chloroplast)
   Genes: ATBur_0_4G32810 or ATBur_0_5G51450

MetaCyc:abscisic acid biosynthesis
1. 9'-cis-Neoxanthin:9-cis-epoxycarotenoid dioxygenase (R06952), EC 1.13.11.51
   O2, oxygen + 9'-cis-Neoxanthin <-> Xanthoxin + C25-Allenic-apo-aldehyde  (chloroplast)
   Genes: ATBur_0_3G23570

MetaCyc:zeaxanthin biosynthesis
1. beta-carotene,reduced ferredoxin [iron-sulfur] cluster:oxygen 3-oxidoreductase (R07558), EC 1.14.15.24
   O2, oxygen + 2 H+, proton + 2 Reduced ferredoxin + beta-Carotene -> H2O, water + 2 Oxidized ferredoxin + beta-Cryptoxanthin  (chloroplast)
   Genes: ATBur_0_4G32810 or ATBur_0_5G51450
2. beta-cryptoxanthin,reduced ferredoxin [iron-sulfur] cluster:oxygen 3-oxidoreductase (R07559), EC 1.14.15.24
   O2, oxygen + 2 H+, proton + 2 Reduced ferredoxin + beta-Cryptoxanthin -> H2O, water + 2 Oxidized ferredoxin + Zeaxanthin  (chloroplast)
   Genes: ATBur_0_4G32810 or ATBur_0_5G51450

MetaCyc:GDP-alpha-D-glucose biosynthesis
1. Phosphoglucomutase (PGM_h), EC 5.4.2.2
   beta-D-glucose 6-phosphate <-> Glucose 1-phosphate  (chloroplast)
   Genes: ATBur_0_5G50720
2. alpha-D-glucose 1,6-phosphomutase (R08639), EC 5.4.2.2
   2 H+, proton + Glucose 1-phosphate <-> D-Glucose 6-phosphate  (chloroplast)
   Genes: ATBur_0_5G50720

MetaCyc:dTDP-beta-L-rhamnose biosynthesis
1. Phosphoglucomutase (PGM_h), EC 5.4.2.2
   beta-D-glucose 6-phosphate <-> Glucose 1-phosphate  (chloroplast)
   Genes: ATBur_0_5G50720
2. alpha-D-glucose 1,6-phosphomutase (R08639), EC 5.4.2.2
   2 H+, proton + Glucose 1-phosphate <-> D-Glucose 6-phosphate  (chloroplast)
   Genes: ATBur_0_5G50720

MetaCyc:ascorbate glutathione cycle
1. L-ascorbate peroxidase (R09540), EC 1.11.1.11
   Hydrogen peroxide + 2 Ascorbate -> 2 H2O, water + 2 Monodehydroascorbate  (chloroplast)
   Genes: ATBur_0_1G69450 or ATBur_0_4G16030

MetaCyc:CO2 fixation into oxaloacetate (anaplerotic)
1. carbonate hydro-lyase (carbon-dioxide-forming) (R10092), EC 4.2.1.1
   H+, proton + Bicarbonate <-> H2O, water + CO2, carbon dioxide  (chloroplast)
   Genes: ATBur_0_3G10570

MetaCyc:cyanate degradation
1. carbonate hydro-lyase (carbon-dioxide-forming) (R10092), EC 4.2.1.1
   H+, proton + Bicarbonate <-> H2O, water + CO2, carbon dioxide  (chloroplast)
   Genes: ATBur_0_3G10570

MetaCyc:sulfate activation for sulfonation
1. ATP sulfurylase (ATPSL_h), EC 2.7.7.4
   Adenosine 5-triphosphate + Sulfate + H+, proton -> Diphosphate, Pyrophosphate + Adenosine 5-phosphosulfate  (chloroplast)
   Genes: ATBur_0_3G32120 or ATBur_0_4G21860 or ATBur_0_5G43030
2. ATP:adenylylsulfate 3'-phosphotransferase (R00509), EC 2.7.1.25
   Adenosine 5-triphosphate + 3 H+, proton + Adenosine 5-phosphosulfate -> Adenosine 5-diphosphate + 3'-Phosphoadenylyl sulfate  (chloroplast)
   Genes: At2g14750 or At4g39940 or At5g67520
   Note: Imported from aragem model, gpr from Uniprot

MetaCyc:UMP biosynthesis I
1. CBP synthase (CBPS_h), EC 6.3.5.5
   H2O, water + 2 Adenosine 5-triphosphate + Glutamine + Bicarbonate -> 2 Adenosine 5-diphosphate + Orthophosphate + Glutamate + 2 H+, proton + Carbamoyl phosphate  (chloroplast)
   Genes: ATBur_0_1G36520 and ATBur_0_3G36790

UMP synthesis
1. CBP synthase (CBPS_h), EC 6.3.5.5
   H2O, water + 2 Adenosine 5-triphosphate + Glutamine + Bicarbonate -> 2 Adenosine 5-diphosphate + Orthophosphate + Glutamate + 2 H+, proton + Carbamoyl phosphate  (chloroplast)
   Genes: ATBur_0_1G36520 and ATBur_0_3G36790

MetaCyc:L-glutamine biosynthesis I
1. Gln synthetase (GlnS_h), EC 6.3.1.2
   Adenosine 5-triphosphate + Ammonia + Glutamate -> Adenosine 5-diphosphate + Orthophosphate + Glutamine + H+, proton  (chloroplast)
   Genes: ATBur_0_5G36030

glutamine synthesis
1. Gln synthetase (GlnS_h), EC 6.3.1.2
   Adenosine 5-triphosphate + Ammonia + Glutamate -> Adenosine 5-diphosphate + Orthophosphate + Glutamine + H+, proton  (chloroplast)
   Genes: ATBur_0_5G36030

THF recycling
1. For-THF ligase (ForTHFL_h), EC 6.3.4.3
   Adenosine 5-triphosphate + Formate + 5,6,7,8-Tetrahydrofolate -> Adenosine 5-diphosphate + Orthophosphate + 10-Formyltetrahydrofolate  (chloroplast)

MetaCyc:NADP biosynthesis
1. NAD kinase (NADK_h), EC 2.7.1.23
   Adenosine 5-triphosphate + NAD+ -> NADP+ + Adenosine 5-diphosphate + H+, proton  (chloroplast)
   Genes: ATBur_0_1G29870

NADP synthesis
1. NAD kinase (NADK_h), EC 2.7.1.23
   Adenosine 5-triphosphate + NAD+ -> NADP+ + Adenosine 5-diphosphate + H+, proton  (chloroplast)
   Genes: ATBur_0_1G29870

MetaCyc:nitrate reduction II (assimilatory)
1. Fd-NO2 reductase (NO2R_h), EC 1.7.7.1
   8 H+, proton + Nitrite + 6 Reduced ferredoxin -> 2 H2O, water + Ammonia + 6 Oxidized ferredoxin  (chloroplast)
   Genes: ATBur_0_2G15900

nitrate assimilation
1. Fd-NO2 reductase (NO2R_h), EC 1.7.7.1
   8 H+, proton + Nitrite + 6 Reduced ferredoxin -> 2 H2O, water + Ammonia + 6 Oxidized ferredoxin  (chloroplast)
   Genes: ATBur_0_2G15900

pyrophosphate recycling
1. inorganic PPiase (PPiase_h), EC 3.6.1.1
   H2O, water + Diphosphate, Pyrophosphate -> 2 Orthophosphate + H+, proton  (chloroplast)
   Genes: ATBur_0_5G18030
2. UDPG pyrophosphorylase (UGPase_h), EC 2.7.7.9
   Uridine triphosphate + H+, proton + Glucose 1-phosphate <-> Diphosphate, Pyrophosphate + UDP-Glucose  (chloroplast)
   Genes: ATBur_0_3G51180

NAD synthesis
1. Quinolinate synthase (QS_h), EC 2.5.1.72
   glycerone phosphate + iminoaspartate -> 2 H2O, water + Orthophosphate + H+, proton + quinolinate  (chloroplast)
   Genes: ATBur_0_5G49250
2. quinolinic acid phosphoribosyltransferase (QAPRTase_h), EC 2.4.2.19
   2 H+, proton + 5-Phosphoribosyl 1-pyrophosphate + quinolinate -> CO2, carbon dioxide + Diphosphate, Pyrophosphate + Nicotinic acid ribonucleotide  (chloroplast)

PRPP synthesis
1. R5P diphosphokinase (R5PDPK_h), EC 2.7.6.1
   Adenosine 5-triphosphate + D-Ribose 5-phosphate -> Adenosine 5-monophosphate + H+, proton + 5-Phosphoribosyl 1-pyrophosphate  (chloroplast)
   Genes: ATBur_0_1G19520 or ATBur_0_1G38760 or ATBur_0_2G34230 or ATBur_0_2G43240

ADN salvage
1. Ribokinase (RibK_h), EC 2.7.1.15
   Adenosine 5-triphosphate + D-Ribose -> Adenosine 5-diphosphate + H+, proton + D-Ribose 5-phosphate  (chloroplast)
   Genes: ATBur_0_1G25780

pyruvate decarboxylation
1. Pyr dehydrogenase (PyrDH2_h), EC 1.2.4.1
   (R)-N6-lipoyl-L-lysyl-[protein] + 2-(alpha-Hydroxyethyl)thiamine diphosphate -> ThPP, Thiamine pyrophosphate + (R)-N6-(S8-acetyldihydrolipoyl)-L-lysine residue  (chloroplast)
   Genes: ATBur_0_1G10090 or ATBur_0_1G36740 or ATBur_0_2G33460
2. DHL acetyltransferase (DHLAcT_h), EC 2.3.1.12
   CoA + (R)-N6-(S8-acetyldihydrolipoyl)-L-lysine residue <-> [FA0705] CoA 2:0 [Acetyl coenzyme A] + (R)-N6-dihydrolipoyl-L-lysyl-(protein)  (chloroplast)
   Genes: ATBur_0_1G40360 or ATBur_0_3G34840

MetaCyc:UDP-alpha-D-galactose biosynthesis
1. UDPG epimerase (UGE_h), EC 5.1.3.2
   UDP-Glucose <-> UDP-alpha-D-galactose  (chloroplast)
   Genes: ATBur_0_2G37750

UDP-galactose synthesis
1. UDPG epimerase (UGE_h), EC 5.1.3.2
   UDP-Glucose <-> UDP-alpha-D-galactose  (chloroplast)
   Genes: ATBur_0_2G37750

lysophosphatidic acid synthesis, chloroplast
1. glycerol 3-phosphate acyltransferase (GPAT_h1), EC 2.3.1.15
   sn-Glycerol 3-phosphate [chloroplast] + [FA0706] 16:0-acp [Hexadecanoyl-[acyl-carrier-protein]] [chloroplast] -> holo-[acyl-carrier-protein] [chloroplast] + [GP1005] LPA(16:0/0:0) [chloroplastMembrane]
   Genes: ATBur_0_1G38570
   Evidence: PMID 16774646
2. glycerol 3-phosphate acyltransferase (GPAT_h2), EC 2.3.1.15
   sn-Glycerol 3-phosphate [chloroplast] + [FA0706] 18:1(9Z)-acp [Oleoyl-(acyl-carrier-protein)] [chloroplast] -> holo-[acyl-carrier-protein] [chloroplast] + [GP1005] LPA(18:1(9Z)/0:0), prokaryotic [chloroplastMembrane]
   Genes: ATBur_0_1G38570
   Evidence: PMID 16774646

phosphatidic acid synthesis, chloroplast
1. 1-acyl-sn-glycerol-3-phosphate acyltransferase (LPAT_h1), EC 2.3.1.n4
   [FA0706] 16:0-acp [Hexadecanoyl-[acyl-carrier-protein]] [chloroplast] + [GP1005] LPA(16:0/0:0) [chloroplastMembrane] -> holo-[acyl-carrier-protein] [chloroplast] + [GP1001] PA(16:0/16:0) [chloroplastMembrane]
   Genes: ATBur_0_4G37710
   Evidence: PMID 15169931
2. 1-acyl-sn-glycerol-3-phosphate acyltransferase (LPAT_h2), EC 2.3.1.n4
   [FA0706] 16:0-acp [Hexadecanoyl-[acyl-carrier-protein]] [chloroplast] + [GP1005] LPA(18:1(9Z)/0:0), prokaryotic [chloroplastMembrane] -> holo-[acyl-carrier-protein] [chloroplast] + [GP1001] PA(18:1(9Z)/16:0), prokaryotic [chloroplastMembrane]
   Genes: ATBur_0_4G37710
   Evidence: PMID 15169931

CDP-diacylglycerol synthesis, chloroplast
1. CDP-diacylglycerol synthase (CDS_h), EC 2.7.7.41
   Cytidine triphosphate [chloroplast] + H+, proton [chloroplast] + [GP1001] PA(18:1(9Z)/16:0), prokaryotic [chloroplastMembrane] -> Diphosphate, Pyrophosphate [chloroplast] + [GP1301] CDP-DG(18:1(9Z)/16:0), prokaryotic [chloroplastMembrane]
   Genes: ATBur_0_2G43870 or ATBur_0_3G55480

phosphatidylglycerophosphate synthesis, chloroplast
1. phosphatidylglycerol-phosphate synthase (PGPS_h), EC 2.7.8.5
   sn-Glycerol 3-phosphate [chloroplast] + [GP1301] CDP-DG(18:1(9Z)/16:0), prokaryotic [chloroplastMembrane] -> Cytidine 5-monophosphate [chloroplast] + H+, proton [chloroplast] + [GP0501] PGP(18:1(9Z)/16:0), prokaryotic [chloroplastMembrane]
   Genes: ATBur_0_2G37930

sulfolipid synthesis, eukaryotic pathway
1. sulfoquinovosyl transferase (SQD3), EC 2.4.1.-
   UDP-6-sulfoquinovose [chloroplast] + [GL0201] DG(16:0/18:2(9Z,12Z)), eukaryotic [chloroplastMembrane] -> Uridine diphosphate [chloroplast] + H+, proton [chloroplast] + [GL0501] SQDG(16:0/18:2(9Z,12Z)), eukaryotic [chloroplastMembrane]
   Genes: ATBur_0_5G10230
2. sn-2 acyl-lipid omega-3 desaturase, chloroplastic (FAD7_8_h19), EC 1.14.19.35
   O2, oxygen [chloroplast] + 2 H+, proton [chloroplast] + 2 Reduced ferredoxin [chloroplast] + [GL0501] SQDG(16:0/18:2(9Z,12Z)), eukaryotic [chloroplastMembrane] -> 2 H2O, water [chloroplast] + 2 Oxidized ferredoxin [chloroplast] + [GL0501] SQDG(16:0/18:3(9Z,12Z,15Z)), eukaryotic [chloroplastMembrane]
   Genes: ATBur_0_3G20070 or ATBur_0_5G14420
   Evidence: PMID 15545277

MetaCyc:sulfoquinovosyl diacylglycerol biosynthesis
1. UDP-sulfoquinovose synthase (SQD1), EC 3.13.1.1
   UDP-Glucose + H+, proton + Sulfite -> H2O, water + UDP-6-sulfoquinovose  (chloroplast)
   Genes: ATBur_0_4G40190

lipid remodeling, heat shock stress
1. heat Inducible Lipase (HIL_h3), EC 3.1.1.-
   H2O, water [chloroplast] + [GL0501] MGDG(18:2(9Z,12Z)_18:3(9Z,12Z,15Z)) [chloroplastMembrane] -> H+, proton [chloroplast] + [FA0101] FA 18:3(9Z,12Z,15Z) [chloroplastMembrane] + [GL0401] MGMG(0:0/18:2(9Z,12Z)) [chloroplast]

MetaCyc:alpha-linolenate metabolites biosynthesis
1. 13-lipoperoxidase (LOX_h), EC 1.13.11.12
   O2, oxygen [chloroplast] + [FA0101] FA 18:3(9Z,12Z,15Z) [chloroplastMembrane] -> [FA0200] FA 18:3;O2 [(9Z,11E,15Z)-(13S)-Hydroperoxyoctadeca-9,11,15-trienoate] [chloroplastMembrane]
   Genes: ATBur_0_1G60060 or ATBur_0_1G64730 or ATBur_0_3G41120

MetaCyc:traumatin and (Z)-3-hexen-1-yl acetate biosynthesis
1. 13-lipoperoxidase (LOX_h), EC 1.13.11.12
   O2, oxygen [chloroplast] + [FA0101] FA 18:3(9Z,12Z,15Z) [chloroplastMembrane] -> [FA0200] FA 18:3;O2 [(9Z,11E,15Z)-(13S)-Hydroperoxyoctadeca-9,11,15-trienoate] [chloroplastMembrane]
   Genes: ATBur_0_1G60060 or ATBur_0_1G64730 or ATBur_0_3G41120

MetaCyc:geranyl diphosphate biosynthesis
1. dimethylallyltranstransferase_d0 (DMAT_h), EC 2.5.1.1
   [PR0101] Isopentenyl_diphosphate + Dimethylallyl_diphosphate -> Diphosphate, Pyrophosphate + Geranyl_diphosphate  (chloroplast)

MetaCyc:trans, trans-farnesyl diphosphate biosynthesis
1. dimethylallyltranstransferase_d0 (DMAT_h), EC 2.5.1.1
   [PR0101] Isopentenyl_diphosphate + Dimethylallyl_diphosphate -> Diphosphate, Pyrophosphate + Geranyl_diphosphate  (chloroplast)
2. (2E,6E)-farnesyl diphosphate synthase (FPPS_h), EC 2.5.1.10
   [PR0101] Isopentenyl_diphosphate + Geranyl_diphosphate -> Diphosphate, Pyrophosphate + [PR010301] trans_trans-Farnesyl_diphosphate  (chloroplast)
   Genes: ATBur_0_3G23630 or ATBur_0_3G23660 or ATBur_0_3G23680 or ATBur_0_3G39000 or (ATBur_0_2G18460 and ATBur_0_4G45610) or (ATBur_0_4G43950 and ATBur_0_4G45610)

MetaCyc:polyisoprenoid biosynthesis
1. (2E,6E)-farnesyl diphosphate synthase (FPPS_h), EC 2.5.1.10
   [PR0101] Isopentenyl_diphosphate + Geranyl_diphosphate -> Diphosphate, Pyrophosphate + [PR010301] trans_trans-Farnesyl_diphosphate  (chloroplast)
   Genes: ATBur_0_3G23630 or ATBur_0_3G23660 or ATBur_0_3G23680 or ATBur_0_3G39000 or (ATBur_0_2G18460 and ATBur_0_4G45610) or (ATBur_0_4G43950 and ATBur_0_4G45610)

MetaCyc:geranylgeranyl diphosphate biosynthesis
1. geranylgeranyl pyrophosphate synthetase d0 (GPPS_h), EC 2.5.1.29
   [PR0101] Isopentenyl_diphosphate + [PR010301] trans_trans-Farnesyl_diphosphate <-> Diphosphate, Pyrophosphate + Geranylgeranyl_diphosphate  (chloroplast)
   Genes: ATBur_0_2G18460 or ATBur_0_3G23630 or ATBur_0_3G23660 or ATBur_0_3G23680 or ATBur_0_3G39000 or ATBur_0_4G43950 or At1g17050 or At1g78510 or (ATBur_0_2G18460 and ATBur_0_4G45610) or (ATBur_0_4G43950 and ATBur_0_4G45610)

MetaCyc:plaunotol biosynthesis
1. geranylgeranyl pyrophosphate synthetase d0 (GPPS_h), EC 2.5.1.29
   [PR0101] Isopentenyl_diphosphate + [PR010301] trans_trans-Farnesyl_diphosphate <-> Diphosphate, Pyrophosphate + Geranylgeranyl_diphosphate  (chloroplast)
   Genes: ATBur_0_2G18460 or ATBur_0_3G23630 or ATBur_0_3G23660 or ATBur_0_3G23680 or ATBur_0_3G39000 or ATBur_0_4G43950 or At1g17050 or At1g78510 or (ATBur_0_2G18460 and ATBur_0_4G45610) or (ATBur_0_4G43950 and ATBur_0_4G45610)

MetaCyc:alpha-carotene biosynthesis
1. carotenoid psi-end group lyase (decyclizing); 5.5.1.18 (R06963)
   Lycopene -> delta-Carotene  (chloroplast)
   Genes: ATBur_0_5G55770
2. carotenoid beta-end group lyase (decyclizing); 5.5.1.19 (R06962)
   delta-Carotene -> alpha-Carotene  (chloroplast)

MetaCyc:lutein biosynthesis
1. carotenoid beta-end group lyase (decyclizing); 5.5.1.19 (R06962)
   delta-Carotene -> alpha-Carotene  (chloroplast)

MetaCyc:L-asparagine biosynthesis I
1. L-aspartate:L-glutamine amido-ligase (AMP-forming) (R00578), EC 6.3.5.4
   H2O, water + Adenosine 5-triphosphate + Aspartate + Glutamine -> Diphosphate, Pyrophosphate + Adenosine 5-monophosphate + Glutamate + H+, proton + L-Asparagine  (chloroplast)